One subsystem of Mus musculus (SchroederLabWSU/ecMMU1868-TPS), a genome-scale metabolic model of Mus musculus: 6163 reactions and 291 genes (part 35 of 36).

5826. Thymine reversible transport via facilated diffusion (reversible)
   25.2172 prot_A0A494BAC3 [cytoplasm] + Thymine [cytoplasm] -> Thymine [extracellular]
   Genes: Slc29a2

5827. Transport of N6, N6, N6-Trimethyl-L-Lysine, Diffusion
   N6,N6,N6-Trimethyl-L-Lysine [cytoplasm] -> N6,N6,N6-Trimethyl-L-Lysine [extracellular]

5828. Transport of N6, N6, N6-Trimethyl-L-Lysine, Diffusion (reversible)
   N6,N6,N6-Trimethyl-L-Lysine [extracellular] -> N6,N6,N6-Trimethyl-L-Lysine [cytoplasm]

5829. Xenobiotic transport
   Tolbutamide [extracellular] -> Tolbutamide [cytoplasm]

5830. Xenobiotic transport (reversible)
   Tolbutamide [cytoplasm] -> Tolbutamide [extracellular]

5831. Transport of Trehalose, Reversible
   Trehalose [extracellular] -> Trehalose [cytoplasm]

5832. Transport of Trehalose, Reversible (reversible)
   Trehalose [cytoplasm] -> Trehalose [extracellular]

5833. Transport of TrpAlaPro, Extracellular
   H+ [extracellular] + 3.36269 prot_Q14BA3 [cytoplasm] + Tryptophanyl-Alanyl-Proline [extracellular] -> H+ [cytoplasm] + Tryptophanyl-Alanyl-Proline [cytoplasm]
   Genes: Slc15a1

5834. Transport of TrpAlaPro, Extracellular (reversible)
   H+ [cytoplasm] + 3.36269 prot_Q14BA3 [cytoplasm] + Tryptophanyl-Alanyl-Proline [cytoplasm] -> H+ [extracellular] + Tryptophanyl-Alanyl-Proline [extracellular]
   Genes: Slc15a1

5835. Transport of TrpAlaPro, Extracellular
   H+ [extracellular] + 0.257484 prot_Q8VEK9 [cytoplasm] + Tryptophanyl-Alanyl-Proline [extracellular] -> H+ [cytoplasm] + Tryptophanyl-Alanyl-Proline [cytoplasm]
   Genes: Slc15a2

5836. Transport of TrpAlaPro, Extracellular (reversible)
   H+ [cytoplasm] + 0.257484 prot_Q8VEK9 [cytoplasm] + Tryptophanyl-Alanyl-Proline [cytoplasm] -> H+ [extracellular] + Tryptophanyl-Alanyl-Proline [extracellular]
   Genes: Slc15a2

5837. Transport of TrpArgAla, Extracellular
   H+ [extracellular] + 3.09171 prot_Q14BA3 [cytoplasm] + Tryptophanyl-Arginyl-Alanine [extracellular] -> H+ [cytoplasm] + Tryptophanyl-Arginyl-Alanine [cytoplasm]
   Genes: Slc15a1

5838. Transport of TrpArgAla, Extracellular (reversible)
   H+ [cytoplasm] + 3.09171 prot_Q14BA3 [cytoplasm] + Tryptophanyl-Arginyl-Alanine [cytoplasm] -> H+ [extracellular] + Tryptophanyl-Arginyl-Alanine [extracellular]
   Genes: Slc15a1

5839. Transport of TrpArgAla, Extracellular
   H+ [extracellular] + 0.28356 prot_Q8VEK9 [cytoplasm] + Tryptophanyl-Arginyl-Alanine [extracellular] -> H+ [cytoplasm] + Tryptophanyl-Arginyl-Alanine [cytoplasm]
   Genes: Slc15a2

5840. Transport of TrpArgAla, Extracellular (reversible)
   H+ [cytoplasm] + 0.28356 prot_Q8VEK9 [cytoplasm] + Tryptophanyl-Arginyl-Alanine [cytoplasm] -> H+ [extracellular] + Tryptophanyl-Arginyl-Alanine [extracellular]
   Genes: Slc15a2

5841. Transport of TrpAspAsp, Extracellular
   H+ [extracellular] + 2.35179 prot_Q14BA3 [cytoplasm] + Tryptophanyl-Aspartyl-Aspartate [extracellular] -> H+ [cytoplasm] + Tryptophanyl-Aspartyl-Aspartate [cytoplasm]
   Genes: Slc15a1

5842. Transport of TrpAspAsp, Extracellular (reversible)
   H+ [cytoplasm] + 2.35179 prot_Q14BA3 [cytoplasm] + Tryptophanyl-Aspartyl-Aspartate [cytoplasm] -> H+ [extracellular] + Tryptophanyl-Aspartyl-Aspartate [extracellular]
   Genes: Slc15a1

5843. Transport of TrpAspAsp, Extracellular
   H+ [extracellular] + 0.812818 prot_Q8VEK9 [cytoplasm] + Tryptophanyl-Aspartyl-Aspartate [extracellular] -> H+ [cytoplasm] + Tryptophanyl-Aspartyl-Aspartate [cytoplasm]
   Genes: Slc15a2

5844. Transport of TrpAspAsp, Extracellular (reversible)
   H+ [cytoplasm] + 0.812818 prot_Q8VEK9 [cytoplasm] + Tryptophanyl-Aspartyl-Aspartate [cytoplasm] -> H+ [extracellular] + Tryptophanyl-Aspartyl-Aspartate [extracellular]
   Genes: Slc15a2

5845. Transport of TrpGlnGln, Extracellular
   H+ [extracellular] + 2.5565 prot_Q14BA3 [cytoplasm] + Tryptophanyl-Glutaminyl-Glutamine [extracellular] -> H+ [cytoplasm] + Tryptophanyl-Glutaminyl-Glutamine [cytoplasm]
   Genes: Slc15a1

5846. Transport of TrpGlnGln, Extracellular (reversible)
   H+ [cytoplasm] + 2.5565 prot_Q14BA3 [cytoplasm] + Tryptophanyl-Glutaminyl-Glutamine [cytoplasm] -> H+ [extracellular] + Tryptophanyl-Glutaminyl-Glutamine [extracellular]
   Genes: Slc15a1

5847. Transport of TrpGlnGln, Extracellular
   H+ [extracellular] + 0.181266 prot_Q8VEK9 [cytoplasm] + Tryptophanyl-Glutaminyl-Glutamine [extracellular] -> H+ [cytoplasm] + Tryptophanyl-Glutaminyl-Glutamine [cytoplasm]
   Genes: Slc15a2

5848. Transport of TrpGlnGln, Extracellular (reversible)
   H+ [cytoplasm] + 0.181266 prot_Q8VEK9 [cytoplasm] + Tryptophanyl-Glutaminyl-Glutamine [cytoplasm] -> H+ [extracellular] + Tryptophanyl-Glutaminyl-Glutamine [extracellular]
   Genes: Slc15a2

5849. Transport of TrpGluGly, Extracellular
   H+ [extracellular] + 2.99164 prot_Q14BA3 [cytoplasm] + Tryptophanyl-Glutamyl-Glycine [extracellular] -> H+ [cytoplasm] + Tryptophanyl-Glutamyl-Glycine [cytoplasm]
   Genes: Slc15a1

5850. Transport of TrpGluGly, Extracellular (reversible)
   H+ [cytoplasm] + 2.99164 prot_Q14BA3 [cytoplasm] + Tryptophanyl-Glutamyl-Glycine [cytoplasm] -> H+ [extracellular] + Tryptophanyl-Glutamyl-Glycine [extracellular]
   Genes: Slc15a1

5851. Transport of TrpGluGly, Extracellular
   H+ [extracellular] + 0.278571 prot_Q8VEK9 [cytoplasm] + Tryptophanyl-Glutamyl-Glycine [extracellular] -> H+ [cytoplasm] + Tryptophanyl-Glutamyl-Glycine [cytoplasm]
   Genes: Slc15a2

5852. Transport of TrpGluGly, Extracellular (reversible)
   H+ [cytoplasm] + 0.278571 prot_Q8VEK9 [cytoplasm] + Tryptophanyl-Glutamyl-Glycine [cytoplasm] -> H+ [extracellular] + Tryptophanyl-Glutamyl-Glycine [extracellular]
   Genes: Slc15a2

5853. Transport of TrpGluLeu, Extracellular
   H+ [extracellular] + 3.4002 prot_Q14BA3 [cytoplasm] + Tryptophanyl-Glutamyl-Leucine [extracellular] -> H+ [cytoplasm] + Tryptophanyl-Glutamyl-Leucine [cytoplasm]
   Genes: Slc15a1

5854. Transport of TrpGluLeu, Extracellular (reversible)
   H+ [cytoplasm] + 3.4002 prot_Q14BA3 [cytoplasm] + Tryptophanyl-Glutamyl-Leucine [cytoplasm] -> H+ [extracellular] + Tryptophanyl-Glutamyl-Leucine [extracellular]
   Genes: Slc15a1

5855. Transport of TrpGluLeu, Extracellular
   H+ [extracellular] + 0.306914 prot_Q8VEK9 [cytoplasm] + Tryptophanyl-Glutamyl-Leucine [extracellular] -> H+ [cytoplasm] + Tryptophanyl-Glutamyl-Leucine [cytoplasm]
   Genes: Slc15a2

5856. Transport of TrpGluLeu, Extracellular (reversible)
   H+ [cytoplasm] + 0.306914 prot_Q8VEK9 [cytoplasm] + Tryptophanyl-Glutamyl-Leucine [cytoplasm] -> H+ [extracellular] + Tryptophanyl-Glutamyl-Leucine [extracellular]
   Genes: Slc15a2

5857. Transport of TrpGluPro, Extracellular
   H+ [extracellular] + 3.91561 prot_Q14BA3 [cytoplasm] + Tryptophanyl-Glutamyl-Proline [extracellular] -> H+ [cytoplasm] + Tryptophanyl-Glutamyl-Proline [cytoplasm]
   Genes: Slc15a1

5858. Transport of TrpGluPro, Extracellular (reversible)
   H+ [cytoplasm] + 3.91561 prot_Q14BA3 [cytoplasm] + Tryptophanyl-Glutamyl-Proline [cytoplasm] -> H+ [extracellular] + Tryptophanyl-Glutamyl-Proline [extracellular]
   Genes: Slc15a1

5859. Transport of TrpGluPro, Extracellular
   H+ [extracellular] + 0.308581 prot_Q8VEK9 [cytoplasm] + Tryptophanyl-Glutamyl-Proline [extracellular] -> H+ [cytoplasm] + Tryptophanyl-Glutamyl-Proline [cytoplasm]
   Genes: Slc15a2

5860. Transport of TrpGluPro, Extracellular (reversible)
   H+ [cytoplasm] + 0.308581 prot_Q8VEK9 [cytoplasm] + Tryptophanyl-Glutamyl-Proline [cytoplasm] -> H+ [extracellular] + Tryptophanyl-Glutamyl-Proline [extracellular]
   Genes: Slc15a2

5861. Transport of TrpGlutyr, Extracellular
   H+ [extracellular] + 3.39682 prot_Q14BA3 [cytoplasm] + Tryptophanyl-Glutamyl-Tyrosine [extracellular] -> H+ [cytoplasm] + Tryptophanyl-Glutamyl-Tyrosine [cytoplasm]
   Genes: Slc15a1

5862. Transport of TrpGlutyr, Extracellular (reversible)
   H+ [cytoplasm] + 3.39682 prot_Q14BA3 [cytoplasm] + Tryptophanyl-Glutamyl-Tyrosine [cytoplasm] -> H+ [extracellular] + Tryptophanyl-Glutamyl-Tyrosine [extracellular]
   Genes: Slc15a1

5863. Transport of TrpGlutyr, Extracellular
   H+ [extracellular] + 0.37048 prot_Q8VEK9 [cytoplasm] + Tryptophanyl-Glutamyl-Tyrosine [extracellular] -> H+ [cytoplasm] + Tryptophanyl-Glutamyl-Tyrosine [cytoplasm]
   Genes: Slc15a2

5864. Transport of TrpGlutyr, Extracellular (reversible)
   H+ [cytoplasm] + 0.37048 prot_Q8VEK9 [cytoplasm] + Tryptophanyl-Glutamyl-Tyrosine [cytoplasm] -> H+ [extracellular] + Tryptophanyl-Glutamyl-Tyrosine [extracellular]
   Genes: Slc15a2

5865. Transport of TrpGlyAsp, Extracellular
   H+ [extracellular] + 2.35179 prot_Q14BA3 [cytoplasm] + Tryptophanyl-Glycyl-Aspartate [extracellular] -> H+ [cytoplasm] + Tryptophanyl-Glycyl-Aspartate [cytoplasm]
   Genes: Slc15a1

5866. Transport of TrpGlyAsp, Extracellular (reversible)
   H+ [cytoplasm] + 2.35179 prot_Q14BA3 [cytoplasm] + Tryptophanyl-Glycyl-Aspartate [cytoplasm] -> H+ [extracellular] + Tryptophanyl-Glycyl-Aspartate [extracellular]
   Genes: Slc15a1

5867. Transport of TrpGlyAsp, Extracellular
   H+ [extracellular] + 0.812818 prot_Q8VEK9 [cytoplasm] + Tryptophanyl-Glycyl-Aspartate [extracellular] -> H+ [cytoplasm] + Tryptophanyl-Glycyl-Aspartate [cytoplasm]
   Genes: Slc15a2

5868. Transport of TrpGlyAsp, Extracellular (reversible)
   H+ [cytoplasm] + 0.812818 prot_Q8VEK9 [cytoplasm] + Tryptophanyl-Glycyl-Aspartate [cytoplasm] -> H+ [extracellular] + Tryptophanyl-Glycyl-Aspartate [extracellular]
   Genes: Slc15a2

5869. Transport of TrpGlyLeu, Extracellular
   H+ [extracellular] + 1.63281 prot_Q14BA3 [cytoplasm] + Tryptophanyl-Glycyl-Leucine [extracellular] -> H+ [cytoplasm] + Tryptophanyl-Glycyl-Leucine [cytoplasm]
   Genes: Slc15a1

5870. Transport of TrpGlyLeu, Extracellular (reversible)
   H+ [cytoplasm] + 1.63281 prot_Q14BA3 [cytoplasm] + Tryptophanyl-Glycyl-Leucine [cytoplasm] -> H+ [extracellular] + Tryptophanyl-Glycyl-Leucine [extracellular]
   Genes: Slc15a1

5871. Transport of TrpGlyLeu, Extracellular
   H+ [extracellular] + 0.141586 prot_Q8VEK9 [cytoplasm] + Tryptophanyl-Glycyl-Leucine [extracellular] -> H+ [cytoplasm] + Tryptophanyl-Glycyl-Leucine [cytoplasm]
   Genes: Slc15a2

5872. Transport of TrpGlyLeu, Extracellular (reversible)
   H+ [cytoplasm] + 0.141586 prot_Q8VEK9 [cytoplasm] + Tryptophanyl-Glycyl-Leucine [cytoplasm] -> H+ [extracellular] + Tryptophanyl-Glycyl-Leucine [extracellular]
   Genes: Slc15a2

5873. Transport of TrpGlyPhe, Extracellular
   H+ [extracellular] + 1.57277 prot_Q14BA3 [cytoplasm] + Tryptophanyl-Glycyl-Phenylalanine [extracellular] -> H+ [cytoplasm] + Tryptophanyl-Glycyl-Phenylalanine [cytoplasm]
   Genes: Slc15a1

5874. Transport of TrpGlyPhe, Extracellular (reversible)
   H+ [cytoplasm] + 1.57277 prot_Q14BA3 [cytoplasm] + Tryptophanyl-Glycyl-Phenylalanine [cytoplasm] -> H+ [extracellular] + Tryptophanyl-Glycyl-Phenylalanine [extracellular]
   Genes: Slc15a1

5875. Transport of TrpGlyPhe, Extracellular
   H+ [extracellular] + 0.154741 prot_Q8VEK9 [cytoplasm] + Tryptophanyl-Glycyl-Phenylalanine [extracellular] -> H+ [cytoplasm] + Tryptophanyl-Glycyl-Phenylalanine [cytoplasm]
   Genes: Slc15a2

5876. Transport of TrpGlyPhe, Extracellular (reversible)
   H+ [cytoplasm] + 0.154741 prot_Q8VEK9 [cytoplasm] + Tryptophanyl-Glycyl-Phenylalanine [cytoplasm] -> H+ [extracellular] + Tryptophanyl-Glycyl-Phenylalanine [extracellular]
   Genes: Slc15a2

5877. Transport of TrpGlyVal, Extracellular
   H+ [extracellular] + 2.10811 prot_Q14BA3 [cytoplasm] + Tryptophanyl-Glycyl-Valine [extracellular] -> H+ [cytoplasm] + Tryptophanyl-Glycyl-Valine [cytoplasm]
   Genes: Slc15a1

5878. Transport of TrpGlyVal, Extracellular (reversible)
   H+ [cytoplasm] + 2.10811 prot_Q14BA3 [cytoplasm] + Tryptophanyl-Glycyl-Valine [cytoplasm] -> H+ [extracellular] + Tryptophanyl-Glycyl-Valine [extracellular]
   Genes: Slc15a1

5879. Transport of TrpGlyVal, Extracellular
   H+ [extracellular] + 0.187466 prot_Q8VEK9 [cytoplasm] + Tryptophanyl-Glycyl-Valine [extracellular] -> H+ [cytoplasm] + Tryptophanyl-Glycyl-Valine [cytoplasm]
   Genes: Slc15a2

5880. Transport of TrpGlyVal, Extracellular (reversible)
   H+ [cytoplasm] + 0.187466 prot_Q8VEK9 [cytoplasm] + Tryptophanyl-Glycyl-Valine [cytoplasm] -> H+ [extracellular] + Tryptophanyl-Glycyl-Valine [extracellular]
   Genes: Slc15a2

5881. Transport of TrpHisMet, Extracellular
   H+ [extracellular] + 3.61641 prot_Q14BA3 [cytoplasm] + Tryptophanyl-Histidyl-Methionine [extracellular] -> H+ [cytoplasm] + Tryptophanyl-Histidyl-Methionine [cytoplasm]
   Genes: Slc15a1

5882. Transport of TrpHisMet, Extracellular (reversible)
   H+ [cytoplasm] + 3.61641 prot_Q14BA3 [cytoplasm] + Tryptophanyl-Histidyl-Methionine [cytoplasm] -> H+ [extracellular] + Tryptophanyl-Histidyl-Methionine [extracellular]
   Genes: Slc15a1

5883. Transport of TrpHisMet, Extracellular
   H+ [extracellular] + 0.192147 prot_Q8VEK9 [cytoplasm] + Tryptophanyl-Histidyl-Methionine [extracellular] -> H+ [cytoplasm] + Tryptophanyl-Histidyl-Methionine [cytoplasm]
   Genes: Slc15a2

5884. Transport of TrpHisMet, Extracellular (reversible)
   H+ [cytoplasm] + 0.192147 prot_Q8VEK9 [cytoplasm] + Tryptophanyl-Histidyl-Methionine [cytoplasm] -> H+ [extracellular] + Tryptophanyl-Histidyl-Methionine [extracellular]
   Genes: Slc15a2

5885. Transport of TrpIleLys, Extracellular
   H+ [extracellular] + 5.0556 prot_Q14BA3 [cytoplasm] + Tryptophanyl-Isoleucyl-Lysine [extracellular] -> H+ [cytoplasm] + Tryptophanyl-Isoleucyl-Lysine [cytoplasm]
   Genes: Slc15a1

5886. Transport of TrpIleLys, Extracellular (reversible)
   H+ [cytoplasm] + 5.0556 prot_Q14BA3 [cytoplasm] + Tryptophanyl-Isoleucyl-Lysine [cytoplasm] -> H+ [extracellular] + Tryptophanyl-Isoleucyl-Lysine [extracellular]
   Genes: Slc15a1

5887. Transport of TrpIleLys, Extracellular
   H+ [extracellular] + 0.494656 prot_Q8VEK9 [cytoplasm] + Tryptophanyl-Isoleucyl-Lysine [extracellular] -> H+ [cytoplasm] + Tryptophanyl-Isoleucyl-Lysine [cytoplasm]
   Genes: Slc15a2

5888. Transport of TrpIleLys, Extracellular (reversible)
   H+ [cytoplasm] + 0.494656 prot_Q8VEK9 [cytoplasm] + Tryptophanyl-Isoleucyl-Lysine [cytoplasm] -> H+ [extracellular] + Tryptophanyl-Isoleucyl-Lysine [extracellular]
   Genes: Slc15a2

5889. Transport of TrpIleTrp, Extracellular
   H+ [extracellular] + 6.14753 prot_Q14BA3 [cytoplasm] + Tryptophanyl-Isoleucyl-Tryptophan [extracellular] -> H+ [cytoplasm] + Tryptophanyl-Isoleucyl-Tryptophan [cytoplasm]
   Genes: Slc15a1

5890. Transport of TrpIleTrp, Extracellular (reversible)
   H+ [cytoplasm] + 6.14753 prot_Q14BA3 [cytoplasm] + Tryptophanyl-Isoleucyl-Tryptophan [cytoplasm] -> H+ [extracellular] + Tryptophanyl-Isoleucyl-Tryptophan [extracellular]
   Genes: Slc15a1

5891. Transport of TrpIleTrp, Extracellular
   H+ [extracellular] + 0.795811 prot_Q8VEK9 [cytoplasm] + Tryptophanyl-Isoleucyl-Tryptophan [extracellular] -> H+ [cytoplasm] + Tryptophanyl-Isoleucyl-Tryptophan [cytoplasm]
   Genes: Slc15a2

5892. Transport of TrpIleTrp, Extracellular (reversible)
   H+ [cytoplasm] + 0.795811 prot_Q8VEK9 [cytoplasm] + Tryptophanyl-Isoleucyl-Tryptophan [cytoplasm] -> H+ [extracellular] + Tryptophanyl-Isoleucyl-Tryptophan [extracellular]
   Genes: Slc15a2

5893. Transport of TrpLeuVal, Extracellular
   H+ [extracellular] + 4.1848 prot_Q14BA3 [cytoplasm] + Tryptophanyl-Leucyl-Valine [extracellular] -> H+ [cytoplasm] + Tryptophanyl-Leucyl-Valine [cytoplasm]
   Genes: Slc15a1

5894. Transport of TrpLeuVal, Extracellular (reversible)
   H+ [cytoplasm] + 4.1848 prot_Q14BA3 [cytoplasm] + Tryptophanyl-Leucyl-Valine [cytoplasm] -> H+ [extracellular] + Tryptophanyl-Leucyl-Valine [extracellular]
   Genes: Slc15a1

5895. Transport of TrpLeuVal, Extracellular
   H+ [extracellular] + 0.400008 prot_Q8VEK9 [cytoplasm] + Tryptophanyl-Leucyl-Valine [extracellular] -> H+ [cytoplasm] + Tryptophanyl-Leucyl-Valine [cytoplasm]
   Genes: Slc15a2

5896. Transport of TrpLeuVal, Extracellular (reversible)
   H+ [cytoplasm] + 0.400008 prot_Q8VEK9 [cytoplasm] + Tryptophanyl-Leucyl-Valine [cytoplasm] -> H+ [extracellular] + Tryptophanyl-Leucyl-Valine [extracellular]
   Genes: Slc15a2

5897. Transport of TrpLys, Extracellular
   H+ [extracellular] + 4.11295 prot_Q14BA3 [cytoplasm] + Tryptophanyl-Lysine [extracellular] -> H+ [cytoplasm] + Tryptophanyl-Lysine [cytoplasm]
   Genes: Slc15a1

5898. Transport of TrpLys, Extracellular (reversible)
   H+ [cytoplasm] + 4.11295 prot_Q14BA3 [cytoplasm] + Tryptophanyl-Lysine [cytoplasm] -> H+ [extracellular] + Tryptophanyl-Lysine [extracellular]
   Genes: Slc15a1

5899. Transport of TrpLys, Extracellular
   H+ [extracellular] + 0.213778 prot_Q8VEK9 [cytoplasm] + Tryptophanyl-Lysine [extracellular] -> H+ [cytoplasm] + Tryptophanyl-Lysine [cytoplasm]
   Genes: Slc15a2

5900. Transport of TrpLys, Extracellular (reversible)
   H+ [cytoplasm] + 0.213778 prot_Q8VEK9 [cytoplasm] + Tryptophanyl-Lysine [cytoplasm] -> H+ [extracellular] + Tryptophanyl-Lysine [extracellular]
   Genes: Slc15a2

5901. Transport of TrpMetArg, Extracellular
   H+ [extracellular] + 2.8593 prot_Q14BA3 [cytoplasm] + Tryptophanyl-Methionyl-Arginine [extracellular] -> H+ [cytoplasm] + Tryptophanyl-Methionyl-Arginine [cytoplasm]
   Genes: Slc15a1

5902. Transport of TrpMetArg, Extracellular (reversible)
   H+ [cytoplasm] + 2.8593 prot_Q14BA3 [cytoplasm] + Tryptophanyl-Methionyl-Arginine [cytoplasm] -> H+ [extracellular] + Tryptophanyl-Methionyl-Arginine [extracellular]
   Genes: Slc15a1

5903. Transport of TrpMetArg, Extracellular
   H+ [extracellular] + 0.228351 prot_Q8VEK9 [cytoplasm] + Tryptophanyl-Methionyl-Arginine [extracellular] -> H+ [cytoplasm] + Tryptophanyl-Methionyl-Arginine [cytoplasm]
   Genes: Slc15a2

5904. Transport of TrpMetArg, Extracellular (reversible)
   H+ [cytoplasm] + 0.228351 prot_Q8VEK9 [cytoplasm] + Tryptophanyl-Methionyl-Arginine [cytoplasm] -> H+ [extracellular] + Tryptophanyl-Methionyl-Arginine [extracellular]
   Genes: Slc15a2

5905. Transport of TrpMetVal, Extracellular
   H+ [extracellular] + 3.67865 prot_Q14BA3 [cytoplasm] + Tryptophanyl-Methionyl-Valine [extracellular] -> H+ [cytoplasm] + Tryptophanyl-Methionyl-Valine [cytoplasm]
   Genes: Slc15a1

5906. Transport of TrpMetVal, Extracellular (reversible)
   H+ [cytoplasm] + 3.67865 prot_Q14BA3 [cytoplasm] + Tryptophanyl-Methionyl-Valine [cytoplasm] -> H+ [extracellular] + Tryptophanyl-Methionyl-Valine [extracellular]
   Genes: Slc15a1

5907. Transport of TrpMetVal, Extracellular
   H+ [extracellular] + 0.311161 prot_Q8VEK9 [cytoplasm] + Tryptophanyl-Methionyl-Valine [extracellular] -> H+ [cytoplasm] + Tryptophanyl-Methionyl-Valine [cytoplasm]
   Genes: Slc15a2

5908. Transport of TrpMetVal, Extracellular (reversible)
   H+ [cytoplasm] + 0.311161 prot_Q8VEK9 [cytoplasm] + Tryptophanyl-Methionyl-Valine [cytoplasm] -> H+ [extracellular] + Tryptophanyl-Methionyl-Valine [extracellular]
   Genes: Slc15a2

5909. Transport of TrpPhe, Extracellular
   H+ [extracellular] + 2.50908 prot_Q14BA3 [cytoplasm] + Tryptophanyl-Phenylalanine [extracellular] -> H+ [cytoplasm] + Tryptophanyl-Phenylalanine [cytoplasm]
   Genes: Slc15a1

5910. Transport of TrpPhe, Extracellular (reversible)
   H+ [cytoplasm] + 2.50908 prot_Q14BA3 [cytoplasm] + Tryptophanyl-Phenylalanine [cytoplasm] -> H+ [extracellular] + Tryptophanyl-Phenylalanine [extracellular]
   Genes: Slc15a1

5911. Transport of TrpPhe, Extracellular
   H+ [extracellular] + 0.230509 prot_Q8VEK9 [cytoplasm] + Tryptophanyl-Phenylalanine [extracellular] -> H+ [cytoplasm] + Tryptophanyl-Phenylalanine [cytoplasm]
   Genes: Slc15a2

5912. Transport of TrpPhe, Extracellular (reversible)
   H+ [cytoplasm] + 0.230509 prot_Q8VEK9 [cytoplasm] + Tryptophanyl-Phenylalanine [cytoplasm] -> H+ [extracellular] + Tryptophanyl-Phenylalanine [extracellular]
   Genes: Slc15a2

5913. Transport of TrpProGly, Extracellular
   H+ [extracellular] + 2.77241 prot_Q14BA3 [cytoplasm] + Tryptophanyl-Prolyl-Glycine [extracellular] -> H+ [cytoplasm] + Tryptophanyl-Prolyl-Glycine [cytoplasm]
   Genes: Slc15a1

5914. Transport of TrpProGly, Extracellular (reversible)
   H+ [cytoplasm] + 2.77241 prot_Q14BA3 [cytoplasm] + Tryptophanyl-Prolyl-Glycine [cytoplasm] -> H+ [extracellular] + Tryptophanyl-Prolyl-Glycine [extracellular]
   Genes: Slc15a1

5915. Transport of TrpProGly, Extracellular
   H+ [extracellular] + 0.18772 prot_Q8VEK9 [cytoplasm] + Tryptophanyl-Prolyl-Glycine [extracellular] -> H+ [cytoplasm] + Tryptophanyl-Prolyl-Glycine [cytoplasm]
   Genes: Slc15a2

5916. Transport of TrpProGly, Extracellular (reversible)
   H+ [cytoplasm] + 0.18772 prot_Q8VEK9 [cytoplasm] + Tryptophanyl-Prolyl-Glycine [cytoplasm] -> H+ [extracellular] + Tryptophanyl-Prolyl-Glycine [extracellular]
   Genes: Slc15a2

5917. Transport of TrpProLeu, Extracellular
   H+ [extracellular] + 3.61647 prot_Q14BA3 [cytoplasm] + Tryptophanyl-Prolyl-Leucine [extracellular] -> H+ [cytoplasm] + Tryptophanyl-Prolyl-Leucine [cytoplasm]
   Genes: Slc15a1

5918. Transport of TrpProLeu, Extracellular (reversible)
   H+ [cytoplasm] + 3.61647 prot_Q14BA3 [cytoplasm] + Tryptophanyl-Prolyl-Leucine [cytoplasm] -> H+ [extracellular] + Tryptophanyl-Prolyl-Leucine [extracellular]
   Genes: Slc15a1

5919. Transport of TrpProLeu, Extracellular
   H+ [extracellular] + 0.266282 prot_Q8VEK9 [cytoplasm] + Tryptophanyl-Prolyl-Leucine [extracellular] -> H+ [cytoplasm] + Tryptophanyl-Prolyl-Leucine [cytoplasm]
   Genes: Slc15a2

5920. Transport of TrpProLeu, Extracellular (reversible)
   H+ [cytoplasm] + 0.266282 prot_Q8VEK9 [cytoplasm] + Tryptophanyl-Prolyl-Leucine [cytoplasm] -> H+ [extracellular] + Tryptophanyl-Prolyl-Leucine [extracellular]
   Genes: Slc15a2

5921. Transport of TrpProVal, Extracellular
   H+ [extracellular] + 4.46104 prot_Q14BA3 [cytoplasm] + Tryptophanyl-Prolyl-Valine [extracellular] -> H+ [cytoplasm] + Tryptophanyl-Prolyl-Valine [cytoplasm]
   Genes: Slc15a1

5922. Transport of TrpProVal, Extracellular (reversible)
   H+ [cytoplasm] + 4.46104 prot_Q14BA3 [cytoplasm] + Tryptophanyl-Prolyl-Valine [cytoplasm] -> H+ [extracellular] + Tryptophanyl-Prolyl-Valine [extracellular]
   Genes: Slc15a1

5923. Transport of TrpProVal, Extracellular
   H+ [extracellular] + 0.291436 prot_Q8VEK9 [cytoplasm] + Tryptophanyl-Prolyl-Valine [extracellular] -> H+ [cytoplasm] + Tryptophanyl-Prolyl-Valine [cytoplasm]
   Genes: Slc15a2

5924. Transport of TrpProVal, Extracellular (reversible)
   H+ [cytoplasm] + 0.291436 prot_Q8VEK9 [cytoplasm] + Tryptophanyl-Prolyl-Valine [cytoplasm] -> H+ [extracellular] + Tryptophanyl-Prolyl-Valine [extracellular]
   Genes: Slc15a2

5925. Transport of TrpSertyr, Extracellular
   H+ [extracellular] + 3.53447 prot_Q14BA3 [cytoplasm] + Tryptophanyl-Seryl-Tyrosine [extracellular] -> H+ [cytoplasm] + Tryptophanyl-Seryl-Tyrosine [cytoplasm]
   Genes: Slc15a1

5926. Transport of TrpSertyr, Extracellular (reversible)
   H+ [cytoplasm] + 3.53447 prot_Q14BA3 [cytoplasm] + Tryptophanyl-Seryl-Tyrosine [cytoplasm] -> H+ [extracellular] + Tryptophanyl-Seryl-Tyrosine [extracellular]
   Genes: Slc15a1

5927. Transport of TrpSertyr, Extracellular
   H+ [extracellular] + 0.389095 prot_Q8VEK9 [cytoplasm] + Tryptophanyl-Seryl-Tyrosine [extracellular] -> H+ [cytoplasm] + Tryptophanyl-Seryl-Tyrosine [cytoplasm]
   Genes: Slc15a2

5928. Transport of TrpSertyr, Extracellular (reversible)
   H+ [cytoplasm] + 0.389095 prot_Q8VEK9 [cytoplasm] + Tryptophanyl-Seryl-Tyrosine [cytoplasm] -> H+ [extracellular] + Tryptophanyl-Seryl-Tyrosine [extracellular]
   Genes: Slc15a2

5929. Transport of TrpThrGlu, Extracellular
   H+ [extracellular] + 2.35179 prot_Q14BA3 [cytoplasm] + Tryptophanyl-Threonyl-Glutamate [extracellular] -> H+ [cytoplasm] + Tryptophanyl-Threonyl-Glutamate [cytoplasm]
   Genes: Slc15a1

5930. Transport of TrpThrGlu, Extracellular (reversible)
   H+ [cytoplasm] + 2.35179 prot_Q14BA3 [cytoplasm] + Tryptophanyl-Threonyl-Glutamate [cytoplasm] -> H+ [extracellular] + Tryptophanyl-Threonyl-Glutamate [extracellular]
   Genes: Slc15a1

5931. Transport of TrpThrGlu, Extracellular
   H+ [extracellular] + 0.812818 prot_Q8VEK9 [cytoplasm] + Tryptophanyl-Threonyl-Glutamate [extracellular] -> H+ [cytoplasm] + Tryptophanyl-Threonyl-Glutamate [cytoplasm]
   Genes: Slc15a2

5932. Transport of TrpThrGlu, Extracellular (reversible)
   H+ [cytoplasm] + 0.812818 prot_Q8VEK9 [cytoplasm] + Tryptophanyl-Threonyl-Glutamate [cytoplasm] -> H+ [extracellular] + Tryptophanyl-Threonyl-Glutamate [extracellular]
   Genes: Slc15a2

5933. Transport of TrpThrIle, Extracellular
   H+ [extracellular] + 4.8234 prot_Q14BA3 [cytoplasm] + Tryptophanyl-Threonyl-Isoleucine [extracellular] -> H+ [cytoplasm] + Tryptophanyl-Threonyl-Isoleucine [cytoplasm]
   Genes: Slc15a1

5934. Transport of TrpThrIle, Extracellular (reversible)
   H+ [cytoplasm] + 4.8234 prot_Q14BA3 [cytoplasm] + Tryptophanyl-Threonyl-Isoleucine [cytoplasm] -> H+ [extracellular] + Tryptophanyl-Threonyl-Isoleucine [extracellular]
   Genes: Slc15a1

5935. Transport of TrpThrIle, Extracellular
   H+ [extracellular] + 0.379967 prot_Q8VEK9 [cytoplasm] + Tryptophanyl-Threonyl-Isoleucine [extracellular] -> H+ [cytoplasm] + Tryptophanyl-Threonyl-Isoleucine [cytoplasm]
   Genes: Slc15a2

5936. Transport of TrpThrIle, Extracellular (reversible)
   H+ [cytoplasm] + 0.379967 prot_Q8VEK9 [cytoplasm] + Tryptophanyl-Threonyl-Isoleucine [cytoplasm] -> H+ [extracellular] + Tryptophanyl-Threonyl-Isoleucine [extracellular]
   Genes: Slc15a2

5937. Transport of TrpThrtyr, Extracellular
   H+ [extracellular] + 3.42932 prot_Q14BA3 [cytoplasm] + Tryptophanyl-Threonyl-Tyrosine [extracellular] -> H+ [cytoplasm] + Tryptophanyl-Threonyl-Tyrosine [cytoplasm]
   Genes: Slc15a1

5938. Transport of TrpThrtyr, Extracellular (reversible)
   H+ [cytoplasm] + 3.42932 prot_Q14BA3 [cytoplasm] + Tryptophanyl-Threonyl-Tyrosine [cytoplasm] -> H+ [extracellular] + Tryptophanyl-Threonyl-Tyrosine [extracellular]
   Genes: Slc15a1

5939. Transport of TrpThrtyr, Extracellular
   H+ [extracellular] + 0.311304 prot_Q8VEK9 [cytoplasm] + Tryptophanyl-Threonyl-Tyrosine [extracellular] -> H+ [cytoplasm] + Tryptophanyl-Threonyl-Tyrosine [cytoplasm]
   Genes: Slc15a2

5940. Transport of TrpThrtyr, Extracellular (reversible)
   H+ [cytoplasm] + 0.311304 prot_Q8VEK9 [cytoplasm] + Tryptophanyl-Threonyl-Tyrosine [cytoplasm] -> H+ [extracellular] + Tryptophanyl-Threonyl-Tyrosine [extracellular]
   Genes: Slc15a2

5941. Transport of TrptyrGln, Extracellular
   H+ [extracellular] + 2.36648 prot_Q14BA3 [cytoplasm] + Tryptophanyl-Tyrosyl-Glutamine [extracellular] -> H+ [cytoplasm] + Tryptophanyl-Tyrosyl-Glutamine [cytoplasm]
   Genes: Slc15a1

5942. Transport of TrptyrGln, Extracellular (reversible)
   H+ [cytoplasm] + 2.36648 prot_Q14BA3 [cytoplasm] + Tryptophanyl-Tyrosyl-Glutamine [cytoplasm] -> H+ [extracellular] + Tryptophanyl-Tyrosyl-Glutamine [extracellular]
   Genes: Slc15a1

5943. Transport of TrptyrGln, Extracellular
   H+ [extracellular] + 0.156507 prot_Q8VEK9 [cytoplasm] + Tryptophanyl-Tyrosyl-Glutamine [extracellular] -> H+ [cytoplasm] + Tryptophanyl-Tyrosyl-Glutamine [cytoplasm]
   Genes: Slc15a2

5944. Transport of TrptyrGln, Extracellular (reversible)
   H+ [cytoplasm] + 0.156507 prot_Q8VEK9 [cytoplasm] + Tryptophanyl-Tyrosyl-Glutamine [cytoplasm] -> H+ [extracellular] + Tryptophanyl-Tyrosyl-Glutamine [extracellular]
   Genes: Slc15a2

5945. Transport of Trptyrtyr, Extracellular
   H+ [extracellular] + 2.46292 prot_Q14BA3 [cytoplasm] + Tryptophanyl-Tyrosyl-Tyrosine [extracellular] -> H+ [cytoplasm] + Tryptophanyl-Tyrosyl-Tyrosine [cytoplasm]
   Genes: Slc15a1

5946. Transport of Trptyrtyr, Extracellular (reversible)
   H+ [cytoplasm] + 2.46292 prot_Q14BA3 [cytoplasm] + Tryptophanyl-Tyrosyl-Tyrosine [cytoplasm] -> H+ [extracellular] + Tryptophanyl-Tyrosyl-Tyrosine [extracellular]
   Genes: Slc15a1

5947. Transport of Trptyrtyr, Extracellular
   H+ [extracellular] + 0.212424 prot_Q8VEK9 [cytoplasm] + Tryptophanyl-Tyrosyl-Tyrosine [extracellular] -> H+ [cytoplasm] + Tryptophanyl-Tyrosyl-Tyrosine [cytoplasm]
   Genes: Slc15a2

5948. Transport of Trptyrtyr, Extracellular (reversible)
   H+ [cytoplasm] + 0.212424 prot_Q8VEK9 [cytoplasm] + Tryptophanyl-Tyrosyl-Tyrosine [cytoplasm] -> H+ [extracellular] + Tryptophanyl-Tyrosyl-Tyrosine [extracellular]
   Genes: Slc15a2

5949. Transport of TrpValAsp, Extracellular
   H+ [extracellular] + 2.35179 prot_Q14BA3 [cytoplasm] + Tryptophanyl-Valyl-Aspartate [extracellular] -> H+ [cytoplasm] + Tryptophanyl-Valyl-Aspartate [cytoplasm]
   Genes: Slc15a1

5950. Transport of TrpValAsp, Extracellular (reversible)
   H+ [cytoplasm] + 2.35179 prot_Q14BA3 [cytoplasm] + Tryptophanyl-Valyl-Aspartate [cytoplasm] -> H+ [extracellular] + Tryptophanyl-Valyl-Aspartate [extracellular]
   Genes: Slc15a1

5951. Transport of TrpValAsp, Extracellular
   H+ [extracellular] + 0.812818 prot_Q8VEK9 [cytoplasm] + Tryptophanyl-Valyl-Aspartate [extracellular] -> H+ [cytoplasm] + Tryptophanyl-Valyl-Aspartate [cytoplasm]
   Genes: Slc15a2

5952. Transport of TrpValAsp, Extracellular (reversible)
   H+ [cytoplasm] + 0.812818 prot_Q8VEK9 [cytoplasm] + Tryptophanyl-Valyl-Aspartate [cytoplasm] -> H+ [extracellular] + Tryptophanyl-Valyl-Aspartate [extracellular]
   Genes: Slc15a2

5953. Tryptaminium Transport, Cytosol
   H+ [cytoplasm] + 18.0602 prot_Q8R139 [cytoplasm] + Tryptamine [cytoplasm] -> H+ [extracellular] + Tryptamine [extracellular]
   Genes: Slc29a4

5954. Tryptaminium Transport, Cytosol (reversible)
   H+ [extracellular] + 18.0602 prot_Q8R139 [cytoplasm] + Tryptamine [extracellular] -> H+ [cytoplasm] + Tryptamine [cytoplasm]
   Genes: Slc29a4

5955. Sulfonated testosterone transport
   Testosterone Sulfate [cytoplasm] -> Testosterone Sulfate [extracellular]

5956. Sulfonated testosterone transport (reversible)
   Testosterone Sulfate [extracellular] -> Testosterone Sulfate [cytoplasm]

5957. Testosterone transport
   Testosterone [extracellular] -> Testosterone [cytoplasm]

5958. Testosterone transport (reversible)
   Testosterone [cytoplasm] -> Testosterone [extracellular]

5959. Uptake of uptake of Hexadecanoate by the enterocytes by the enterocytes
   ATP [cytoplasm] + CoA [cytoplasm] + 0.912804 prot_standard [cytoplasm] + Tetradecanoic Acid [extracellular] -> AMP [cytoplasm] + Diphosphate [cytoplasm] + Myristoyl Coenzyme A [cytoplasm]

5960. Fatty acid transport
   8.64349 prot_O35488 [cytoplasm] + Tetradecanoic Acid [extracellular] -> Tetradecanoic Acid [cytoplasm]
   Genes: Slc27a2

5961. Fatty acid transport (reversible)
   8.64349 prot_O35488 [cytoplasm] + Tetradecanoic Acid [cytoplasm] -> Tetradecanoic Acid [extracellular]
   Genes: Slc27a2

5962. ATP-binding Cassette (ABC) TCDB:3.A.1.211.1
   ATP [cytoplasm] + H2O [cytoplasm] + 111.302 prot_Q8BPY1 [cytoplasm] + Tetradecanoic Acid [cytoplasm] -> ADP [cytoplasm] + H+ [cytoplasm] + Orthophosphate [cytoplasm] + Tetradecanoic Acid [extracellular]
   Genes: Abca1

5963. Active Transport of Tetradecenoate (N-C14:1)
   ATP [cytoplasm] + H2O [cytoplasm] + 9E-Tetradecenoic Acid (N-C14:1) [cytoplasm] -> ADP [cytoplasm] + H+ [cytoplasm] + Orthophosphate [cytoplasm] + 9E-Tetradecenoic Acid (N-C14:1) [extracellular]

5964. Transport of Tetradecenoate (N-C14:1), Diffusion (reversible)
   9E-Tetradecenoic Acid (N-C14:1) [extracellular] -> 9E-Tetradecenoic Acid (N-C14:1) [cytoplasm]

5965. Transport of Tetradecenoate (N-C14:1), Diffusion
   9E-Tetradecenoic Acid (N-C14:1) [cytoplasm] -> 9E-Tetradecenoic Acid (N-C14:1) [extracellular]

5966. Transport of Tetradecanoyl Carnitine, Sodium Symport
   Sodium [cytoplasm] + Tetradecenoylcarnitine(5) [cytoplasm] -> Sodium [extracellular] + Tetradecenoylcarnitine(5) [extracellular]

5967. Transport of Tetradecanoyl Carnitine, Sodium Symport (reversible)
   Sodium [extracellular] + Tetradecenoylcarnitine(5) [extracellular] -> Sodium [cytoplasm] + Tetradecenoylcarnitine(5) [cytoplasm]

5968. Thromboxane A2 transport
   Thromboxane A2 [extracellular] -> Thromboxane A2 [cytoplasm]

5969. Thromboxane A2 transport (reversible)
   Thromboxane A2 [cytoplasm] -> Thromboxane A2 [extracellular]

5970. Tyraminium Proton Symport, Cytosol
   H+ [cytoplasm] + 10.522 prot_Q8R139 [cytoplasm] + Tyramine [cytoplasm] -> H+ [extracellular] + Tyramine [extracellular]
   Genes: Slc29a4

5971. Tyraminium Proton Symport, Cytosol (reversible)
   H+ [extracellular] + 10.522 prot_Q8R139 [cytoplasm] + Tyramine [extracellular] -> H+ [cytoplasm] + Tyramine [cytoplasm]
   Genes: Slc29a4

5972. Tyraminium Transport, Cytosol
   10.7085 prot_A0A3B2WB35 [cytoplasm] + Tyramine [cytoplasm] -> Tyramine [extracellular]
   Genes: Slc22a1

5973. Tyraminium Transport, Cytosol (reversible)
   10.7085 prot_A0A3B2WB35 [cytoplasm] + Tyramine [extracellular] -> Tyramine [cytoplasm]
   Genes: Slc22a1

5974. Tyraminium Transport, Cytosol
   5.06586 prot_O70577 [cytoplasm] + Tyramine [cytoplasm] -> Tyramine [extracellular]
   Genes: Slc22a2

5975. Tyraminium Transport, Cytosol (reversible)
   5.06586 prot_O70577 [cytoplasm] + Tyramine [extracellular] -> Tyramine [cytoplasm]
   Genes: Slc22a2

5976. Tyraminium Transport, Cytosol
   5.14368 prot_A0A3B2W7B3 [cytoplasm] + Tyramine [cytoplasm] -> Tyramine [extracellular]
   Genes: Slc22a3

5977. Tyraminium Transport, Cytosol (reversible)
   5.14368 prot_A0A3B2W7B3 [cytoplasm] + Tyramine [extracellular] -> Tyramine [cytoplasm]
   Genes: Slc22a3

5978. Transport of TyrAlaPhe, Extracellular
   H+ [extracellular] + 2.35179 prot_Q14BA3 [cytoplasm] + Tyrosyl-Alaninyl-Phenylalanine [extracellular] -> H+ [cytoplasm] + Tyrosyl-Alaninyl-Phenylalanine [cytoplasm]
   Genes: Slc15a1

5979. Transport of TyrAlaPhe, Extracellular (reversible)
   H+ [cytoplasm] + 2.35179 prot_Q14BA3 [cytoplasm] + Tyrosyl-Alaninyl-Phenylalanine [cytoplasm] -> H+ [extracellular] + Tyrosyl-Alaninyl-Phenylalanine [extracellular]
   Genes: Slc15a1

5980. Transport of TyrAlaPhe, Extracellular
   H+ [extracellular] + 0.812818 prot_Q8VEK9 [cytoplasm] + Tyrosyl-Alaninyl-Phenylalanine [extracellular] -> H+ [cytoplasm] + Tyrosyl-Alaninyl-Phenylalanine [cytoplasm]
   Genes: Slc15a2

5981. Transport of TyrAlaPhe, Extracellular (reversible)
   H+ [cytoplasm] + 0.812818 prot_Q8VEK9 [cytoplasm] + Tyrosyl-Alaninyl-Phenylalanine [cytoplasm] -> H+ [extracellular] + Tyrosyl-Alaninyl-Phenylalanine [extracellular]
   Genes: Slc15a2

5982. Transport of TyrAla, Extracellular
   H+ [extracellular] + 1.90204 prot_Q14BA3 [cytoplasm] + Tyrosyl-Alanine [extracellular] -> H+ [cytoplasm] + Tyrosyl-Alanine [cytoplasm]
   Genes: Slc15a1

5983. Transport of TyrAla, Extracellular (reversible)
   H+ [cytoplasm] + 1.90204 prot_Q14BA3 [cytoplasm] + Tyrosyl-Alanine [cytoplasm] -> H+ [extracellular] + Tyrosyl-Alanine [extracellular]
   Genes: Slc15a1

5984. Transport of TyrAla, Extracellular
   H+ [extracellular] + 0.130234 prot_Q8VEK9 [cytoplasm] + Tyrosyl-Alanine [extracellular] -> H+ [cytoplasm] + Tyrosyl-Alanine [cytoplasm]
   Genes: Slc15a2

5985. Transport of TyrAla, Extracellular (reversible)
   H+ [cytoplasm] + 0.130234 prot_Q8VEK9 [cytoplasm] + Tyrosyl-Alanine [cytoplasm] -> H+ [extracellular] + Tyrosyl-Alanine [extracellular]
   Genes: Slc15a2

5986. Transport of TyrArgGlu, Extracellular
   H+ [extracellular] + 2.35179 prot_Q14BA3 [cytoplasm] + Tyrosyl-Arginyl-Glutamate [extracellular] -> H+ [cytoplasm] + Tyrosyl-Arginyl-Glutamate [cytoplasm]
   Genes: Slc15a1

5987. Transport of TyrArgGlu, Extracellular (reversible)
   H+ [cytoplasm] + 2.35179 prot_Q14BA3 [cytoplasm] + Tyrosyl-Arginyl-Glutamate [cytoplasm] -> H+ [extracellular] + Tyrosyl-Arginyl-Glutamate [extracellular]
   Genes: Slc15a1

5988. Transport of TyrArgGlu, Extracellular
   H+ [extracellular] + 0.812818 prot_Q8VEK9 [cytoplasm] + Tyrosyl-Arginyl-Glutamate [extracellular] -> H+ [cytoplasm] + Tyrosyl-Arginyl-Glutamate [cytoplasm]
   Genes: Slc15a2

5989. Transport of TyrArgGlu, Extracellular (reversible)
   H+ [cytoplasm] + 0.812818 prot_Q8VEK9 [cytoplasm] + Tyrosyl-Arginyl-Glutamate [cytoplasm] -> H+ [extracellular] + Tyrosyl-Arginyl-Glutamate [extracellular]
   Genes: Slc15a2

5990. Transport of TyrArgSer, Extracellular
   H+ [extracellular] + 2.9429 prot_Q14BA3 [cytoplasm] + Tyrosyl-Arginyl-Serine [extracellular] -> H+ [cytoplasm] + Tyrosyl-Arginyl-Serine [cytoplasm]
   Genes: Slc15a1

5991. Transport of TyrArgSer, Extracellular (reversible)
   H+ [cytoplasm] + 2.9429 prot_Q14BA3 [cytoplasm] + Tyrosyl-Arginyl-Serine [cytoplasm] -> H+ [extracellular] + Tyrosyl-Arginyl-Serine [extracellular]
   Genes: Slc15a1

5992. Transport of TyrArgSer, Extracellular
   H+ [extracellular] + 0.371176 prot_Q8VEK9 [cytoplasm] + Tyrosyl-Arginyl-Serine [extracellular] -> H+ [cytoplasm] + Tyrosyl-Arginyl-Serine [cytoplasm]
   Genes: Slc15a2

5993. Transport of TyrArgSer, Extracellular (reversible)
   H+ [cytoplasm] + 0.371176 prot_Q8VEK9 [cytoplasm] + Tyrosyl-Arginyl-Serine [cytoplasm] -> H+ [extracellular] + Tyrosyl-Arginyl-Serine [extracellular]
   Genes: Slc15a2

5994. Transport of TyrAspArg, Extracellular
   H+ [extracellular] + 2.10145 prot_Q14BA3 [cytoplasm] + Tyrosyl-Aspartyl-Arginine [extracellular] -> H+ [cytoplasm] + Tyrosyl-Aspartyl-Arginine [cytoplasm]
   Genes: Slc15a1

5995. Transport of TyrAspArg, Extracellular (reversible)
   H+ [cytoplasm] + 2.10145 prot_Q14BA3 [cytoplasm] + Tyrosyl-Aspartyl-Arginine [cytoplasm] -> H+ [extracellular] + Tyrosyl-Aspartyl-Arginine [extracellular]
   Genes: Slc15a1

Subsystem: Transport, extracellular